One subsystem of EMBL GEMs Arcobacter faecis AF1078, a genome-scale metabolic model of Arcobacter faecis AF1078: 5 reactions and 1 gene.
The model file names no subsystems; reactions are grouped by the subsystem or pathway that their identifiers have in BiGG, VMH, KEGG or MetaCyc, so a group may be only a fragment of its pathway.

reaction | equation | compartment | EC | gene rule | PMID
Benzoate CoA ligase | ATP + CoA + 4 H+ + Benzoate -> AMP + Diphosphate + Benzoyl-CoA | cytosol | 6.2.1.25 | WP_026806515.1 | -
Benzoylsuccinyl-CoA thiolase | CoA + 4 H+ + O-Succinylbenzoyl-CoA <-> Succinyl-CoA + Benzoyl-CoA | cytosol | - | - | -
Succinyl:benzoate CoA transferase | 4 H+ + Succinyl-CoA + Benzoate <-> Succinate + Benzoyl-CoA | cytosol | - | - | -
Succinyl:4-hydroxybenzoate CoA transferase | 4-Hydroxybenzoate + Succinyl-CoA <-> Succinate + 4 hydroxybenoyl CoA | cytosol | - | - | -
4-hydroxybenzoate--coenzyme A ligase | 4-Hydroxybenzoate + ATP + CoA -> AMP + Diphosphate + 4 hydroxybenoyl CoA | cytosol | 6.2.1.27 | WP_026806515.1 | -

Subsystem: Aromatic Compound degradation